One subsystem of AGORA2 Escherichia coli FDA506, a genome-scale metabolic model of Escherichia coli FDA506, version 2.01: 12 reactions and 7 genes.

1. N-Acetyl-D-galactosaminyl-(N-acetylneuraminyl)-D-galactosyl-D-glucosylceramide Hydrolase
   N-Acetyl-D-galactosaminyl-1,4-beta-N-acetylneuraminyl-2,3-alpha-D- galactosyl-1,4-beta-D-glucosylceramide + H2O <=> N-acetylneuraminate + GA2  (cytosol)
   Genes: WP_000871478.1

2. (N-Acetylneuraminyl)-D-galactosyl-D-glucosylceramide hydrolase
   beta-D-Galactosyl-1,4-beta-D-glucosylceramide + N-acetylneuraminate <=> alpha-N-acetylneuraminosyl-(2->3)-beta-D-galactosyl-(1->4)-beta-D-glucosylceramide(1-) + H2O  (cytosol)
   Genes: WP_000871478.1

3. beta-D-Galactosyl-1,4-beta-D-glucosylceramide galactohydrolase
   beta-D-Galactosyl-1,4-beta-D-glucosylceramide + H2O <=> D-Galactose + D-glucosyl-N-acylsphingosine  (cytosol)
   Genes: BE93_RS20550 or WP_000177948.1

4. beta-D-Galactosyl-1,4-beta-D-glucosylceramide galactohydrolase
   beta-D-Galactosyl-1,4-beta-D-glucosylceramide + H2O <=> beta D-Galactose + D-glucosyl-N-acylsphingosine  (cytosol)
   Genes: WP_000177948.1 or BE93_RS20550

5. Phosphatidate Phosphatase, EC 3.1.3.4
   ceramide 1-phosphate(2-) + H2O => N-acylsphingosine + phosphate  (cytosol)
   Genes: WP_001302045.1

6. Sphingomyelin Synthase (Homo Sapiens)
   N-acylsphingosine + Phosphatidylcholine => diglyceride + sphingomyelin betaine  (cytosol)
   Genes: WP_000461646.1

7. Sphingomyelin Phosphodiesterase, EC 3.1.4.12
   H2O + sphingomyelin betaine => choline phosphate(1-) + N-acylsphingosine + H+  (cytosol)
   Genes: BE93_RS23335

8. S-Adenosyl-L-Methionine:Phosphodimethylethanolamine N-Methyltransferase, EC 2.1.1.103
   Phosphodimethylethanolamine + S-Adenosyl-L-methionine <=> S-Adenosyl-L-homocysteine + choline phosphate(1-)  (cytosol)
   Genes: WP_000139118.1

9. S-Adenosyl-L-Methionine:Methylethanolamine Phosphate N-Methyltransferase, EC 2.1.1.103
   N-methylethanolaminium phosphate(1-) + S-Adenosyl-L-methionine <=> Phosphodimethylethanolamine + S-Adenosyl-L-homocysteine + 2 H+  (cytosol)
   Genes: WP_000139118.1

10. Phosphatidate Phosphatase, EC 3.1.3.4
   H2O + sphingosine 1-phosphate(1-) => phosphate + sphingosine(1+)  (cytosol)
   Genes: WP_001302045.1

11. Sialidase, Cytosol (Neu2)
   N-acetylneuraminosyl-D-galactosyl-N-acetyl-D-galactosaminyl-(N-acetylneuraminosyl)-D-galactosyl-D-glucosylceramide dianion + H2O => N-acetylneuraminate + ganglioside GM1  (cytosol)
   Genes: WP_000871478.1

12. 3-Sn-Phosphatidate Phosphohydrolase Sphingolipid Metabolism, EC 3.1.3.4
   H2O + (2S,3R)-2-azaniumyl-3-hydroxyoctadecyl phosphate => phosphate + sphinganine(1+)  (cytosol)
   Genes: WP_001302045.1

Genes: WP_000871478.1, BE93_RS20550, WP_000177948.1, WP_001302045.1, BE93_RS23335, WP_000461646.1, WP_000139118.1

Subsystem: Sphingolipid metabolism